A KEGG organism pathway
Organism: Desulfovibrio aminophilus (Prokaryotes > Bacteria > Thermodesulfobacteriota > Desulfovibrio)
Projected from a reference pathway through KEGG orthologs, so not all of it need apply to this organism.
Only part of this genome's gene assignments is listed here.

[Reactions]
* Fumarate <=> (S)-Malate. (S)-Malate <=> Fumarate + H2O (R01082, EC 4.2.1.2). Catalysed by fumarate hydratase subunit beta: ACEB74_05105.
* D-Glyceraldehyde 3-phosphate + Glycerone phosphate <=> D-Fructose 1,6-bisphosphate. D-Fructose 1,6-bisphosphate <=> Glycerone phosphate + D-Glyceraldehyde 3-phosphate (R01068, EC 4.1.2.13). Catalysed by fructose-bisphosphate aldolase, class II: fba (ACEB74_01575).
* D-Erythrose 4-phosphate + Glycerone phosphate <=> Sedoheptulose 1,7-bisphosphate. Sedoheptulose 1,7-bisphosphate <=> Glycerone phosphate + D-Erythrose 4-phosphate (R01829, EC 4.1.2.13). Catalysed by fructose-bisphosphate aldolase, class II: fba.
* Pyruvate <=> Phosphoenolpyruvate. ATP + Pyruvate <=> ADP + Phosphoenolpyruvate (R00200, EC 2.7.1.40). Catalysed by pyruvate kinase: pyk (ACEB74_06825), pyk (ACEB74_16600).
* L-Glutamate <=> L-Glutamyl-tRNA(Glu). tRNA(Glu) + L-Glutamate + ATP <=> L-Glutamyl-tRNA(Glu) + Diphosphate + AMP (R05578, EC 6.1.1.17). Catalysed by glutamyl-tRNA synthetase: gltX (ACEB74_06930).
* L-Glutamyl-tRNA(Glu) <=> (S)-4-Amino-5-oxopentanoate. L-Glutamyl-tRNA(Glu) + NADPH + H+ <=> (S)-4-Amino-5-oxopentanoate + tRNA(Glu) + NADP+ (R04109, EC 1.2.1.70). Catalysed by glutamyl-tRNA reductase: hemA (ACEB74_02735).
* 2-Phospho-D-glycerate <=> 3-Phospho-D-glycerate (R01518, EC 5.4.2.11). Catalysed by 2,3-bisphosphoglycerate-dependent phosphoglycerate mutase: gpmA (ACEB74_04470).
* D-Fructose 1-phosphate <=> Glycerone phosphate. D-Fructose 1-phosphate <=> Glycerone phosphate + D-Glyceraldehyde (R02568, EC 4.1.2.13). Catalysed by fructose-bisphosphate aldolase, class II: fba.
* D-Glucose 1-phosphate <=> alpha-D-Glucose 6-phosphate (R00959, EC 5.4.2.2). Catalysed by phosphoglucomutase: pgm (ACEB74_15260).
* 2,3,4,5-Tetrahydrodipicolinate <=> (2S,4S)-4-Hydroxy-2,3,4,5-tetrahydrodipicolinate. 2,3,4,5-Tetrahydrodipicolinate + NAD+ + H2O <=> (2S,4S)-4-Hydroxy-2,3,4,5-tetrahydrodipicolinate + NADH + H+ (R04198, EC 1.17.1.8). Catalysed by 4-hydroxy-tetrahydrodipicolinate reductase: dapB (ACEB74_01310).
* 2,3,4,5-Tetrahydrodipicolinate <=> (2S,4S)-4-Hydroxy-2,3,4,5-tetrahydrodipicolinate. 2,3,4,5-Tetrahydrodipicolinate + NADP+ + H2O <=> (2S,4S)-4-Hydroxy-2,3,4,5-tetrahydrodipicolinate + NADPH + H+ (R04199, EC 1.17.1.8). Catalysed by 4-hydroxy-tetrahydrodipicolinate reductase: dapB.

The pathway described above: Microbial metabolism in diverse environments - Desulfovibrio aminophilus
KEGG pathway dami01120
Class: Pathway map
